One subsystem of Path2Models BMID000000141909, a genome-scale metabolic model of Psychromonas ingrahamii (strain 37): 7 reactions and 12 genes.
The model assigns no subsystems; reactions are grouped by the KEGG pathway of their KEGG reaction, so a group may be only a fragment of its pathway. Arrows are two-way because the pipeline did not curate directions.

1. Phosphonoacetate phosphonohydrolase, EC 3.11.1.2
   H2O + hydrogen phosphonatoacetate(2-) ⇌ H(+) + acetate + phosphate  (intracellular)
   Genes: Ping_2295

2. (2-Aminoethyl)phosphonate:pyruvate aminotransferase, EC 2.6.1.37
   (2-aminoethyl)phosphonic acid zwitterion + pyruvate ⇌ L-alanine zwitterion + phosphonoacetaldehyde  (intracellular)
   Genes: Ping_2747 or MetaCyc_GJBJ_2849_MONOMER

3. 2-Phosphonoacetaldehyde phosphonohydrolase, EC 3.11.1.1
   H2O + phosphonoacetaldehyde ⇌ H(+) + acetaldehyde + phosphate  (intracellular)
   Genes: Ping_2749 or MetaCyc_GJBJ_2851_MONOMER

4. RXN0-6732.c, EC 2.7.8.37
   H(+) + methylphosphonate + ATP ⇌ alpha-D-ribose 1-methylphosphonate 5-triphosphate + adenine  (intracellular)
   Genes: Ping_3687 or Ping_3690 or Ping_3691 or Ping_3692

5. RXN0-6733.c, EC 3.6.1.63
   2 H(+) + diphosphate(3-) + alpha-D-ribose 1-methylphosphonate 5-phosphate ⇌ alpha-D-ribose 1-methylphosphonate 5-triphosphate + H2O  (intracellular)
   Genes: Ping_3686

6. alpha-D-Ribose 1-methylphosphonate 5-phosphate <=> alpha-D-Ribose-1,2-cyclic-phosphate-5-phosphate + Methane, EC 4.7.1.1
   alpha-D-ribose 1-methylphosphonate 5-phosphate ⇌ kegg_C20440 + methane  (intracellular)
   Genes: Ping_3689

7. alpha-D-Ribose-1,2-cyclic-phosphate-5-phosphate + H2O <=> D-Ribose 1,5-bisphosphate, EC 3.1.4.55
   kegg_C20440 + H2O ⇌ alpha-D-ribose 1,5-bisphosphate  (intracellular)
   Genes: Ping_3684

Subsystem: Phosphonate and phosphinate metabolism